One subsystem of Path2Models BMID000000140498, a genome-scale metabolic model of Thermus thermophilus (strain HB8 / ATCC 27634 / DSM 579): 2 reactions and 4 genes.
The model assigns no subsystems; reactions are grouped by the KEGG pathway of their KEGG reaction, so a group may be only a fragment of its pathway. Arrows are two-way because the pipeline did not curate directions.

reaction | equation | compartment | EC | gene rule | PMID
R05506 | CoA + 3-oxo-3-phenylpropionyl-CoA <-> acetyl-CoA(4-) + benzoyl-CoA | intracellular | 2.3.1.-, 2.3.1.16 | TTH_RS04595 or TTH_RS05015 or TTH_RS03590 | -
R05440 | H(+) + NADH(2-) + ethylbenzene + dioxygen <-> cis-1,2-dihydro-3-ethylcatechol + NAD(+) | intracellular | 1.14.12.- | TTH_RS09345 | -

Genes: TTH_RS04595, TTH_RS05015, TTH_RS03590, TTH_RS09345

Subsystem: Ethylbenzene degradation